A KEGG organism pathway
Organism: Bacillus licheniformis ATCC 14580 (Prokaryotes > Bacteria > Bacilli > Bacillus) (part 2 of 3)
Projected from a reference pathway through KEGG orthologs, so not all of it need apply to this organism.

[Reaction sequence 16]
Step 6: LL-2,6-Diaminoheptanedioate <=> meso-2,6-Diaminoheptanedioate (R02735, EC 5.1.1.7). Catalysed by diaminopimelate epimerase: dapF (BL03150).
Step 7: meso-2,6-Diaminoheptanedioate <=> L-Lysine. meso-2,6-Diaminoheptanedioate <=> L-Lysine + CO2 (R00451, EC 4.1.1.20). Catalysed by diaminopimelate decarboxylase: lysA (BL03275).

[Reaction sequence 17]
Step 1: Chorismate <=> Anthranilate. Chorismate + Ammonia <=> Anthranilate + Pyruvate + H2O (R00985, EC 4.1.3.27). Catalysed by anthranilate synthase component I: trpE (BL02775). Alternatively: Chorismate + L-Glutamine <=> Anthranilate + Pyruvate + L-Glutamate (R00986, EC 4.1.3.27). Catalysed by anthranilate synthase component I: trpE.
Step 2: Anthranilate <=> N-(5-Phospho-D-ribosyl)anthranilate. N-(5-Phospho-D-ribosyl)anthranilate + Diphosphate <=> Anthranilate + 5-Phospho-alpha-D-ribose 1-diphosphate (R01073, EC 2.4.2.18). Catalysed by anthranilate phosphoribosyltransferase: BL02124, trpD (BL02774).
Step 3: N-(5-Phospho-D-ribosyl)anthranilate <=> 1-(2-Carboxyphenylamino)-1-deoxy-D-ribulose 5-phosphate (R03509, EC 5.3.1.24). Catalysed by phosphoribosylanthranilate isomerase: trpF (BL02772).
Step 4: 1-(2-Carboxyphenylamino)-1-deoxy-D-ribulose 5-phosphate <=> Indoleglycerol phosphate. 1-(2-Carboxyphenylamino)-1-deoxy-D-ribulose 5-phosphate <=> Indoleglycerol phosphate + CO2 + H2O (R03508, EC 4.1.1.48). Catalysed by indole-3-glycerol phosphate synthase: trpC (BL02773).
Step 5: Indoleglycerol phosphate <=> L-Tryptophan. L-Serine + Indoleglycerol phosphate <=> L-Tryptophan + D-Glyceraldehyde 3-phosphate + H2O (R02722, EC 4.2.1.20). Catalysed by tryptophan synthase alpha chain: trpA (BL02770); tryptophan synthase beta chain: trpB (BL02771).

[Reaction sequence 18 (genes listed for only part of it)]
Step 1: Ammonia <=> L-Glutamine. ATP + L-Glutamate + Ammonia <=> ADP + Orthophosphate + L-Glutamine (R00253, EC 6.3.1.2). Catalysed by glutamine synthetase: glnA (BL03233).
Step 2: L-Glutamine <=> Carbamoyl phosphate. 2 ATP + L-Glutamine + HCO3- + H2O <=> 2 ADP + Orthophosphate + L-Glutamate + Carbamoyl phosphate (R00575, EC 6.3.5.5). Catalysed by carbamoyl-phosphate synthase large subunit: pyrAB (BL02276), carB (BL03246); carbamoyl-phosphate synthase small subunit: pyrAA (BL02275), carA (BL03245).
Step 3: Carbamoyl phosphate <=> L-Citrulline. Carbamoyl phosphate + L-Ornithine <=> Orthophosphate + L-Citrulline (R01398, EC 2.1.3.3). Catalysed by ornithine carbamoyltransferase: arcB (BL01914), argF (BL03247).
Step 4: L-Citrulline <=> N-(L-Arginino)succinate. ATP + L-Citrulline + L-Aspartate <=> AMP + Diphosphate + N-(L-Arginino)succinate (R01954, EC 6.3.4.5). Catalysed by argininosuccinate synthase: argG (BL00417).
Step 5: N-(L-Arginino)succinate <=> L-Arginine. N-(L-Arginino)succinate <=> Fumarate + L-Arginine (R01086, EC 4.3.2.1). Catalysed by argininosuccinate lyase: argH (BL00416).
Step 6: L-Arginine <=> CO2 + Ammonia. Reaction R13308. No gene is listed for this step.

[Reaction sequence 19]
Step 1: Chorismate <=> Prephenate (R01715, EC 5.4.99.5). Catalysed by chorismate mutase: aroH (BL02776); chorismate mutase: pheB (BL01157); 3-deoxy-7-phosphoheptulonate synthase / chorismate mutase: aroA.
Step 2: Prephenate <=> Phenylpyruvate. Prephenate <=> Phenylpyruvate + H2O + CO2 (R01373, EC 4.2.1.51). Catalysed by prephenate dehydratase: pheA (BL01156).
Step 3: Phenylpyruvate <=> L-Phenylalanine. L-Phenylalanine + 2-Oxoglutarate <=> Phenylpyruvate + L-Glutamate (R00694, EC 2.6.1.1, 2.6.1.9). Catalysed by aspartate aminotransferase: aspB (BL02746); histidinol-phosphate aminotransferase: hisC.

[Reaction sequence 20 (genes listed for only part of it)]
Step 1: D-Glucose 1-phosphate <=> ADP-glucose. ATP + D-Glucose 1-phosphate <=> Diphosphate + ADP-glucose (R00948, EC 2.7.7.27). Catalysed by glucose-1-phosphate adenylyltransferase: glgD (BL01417), glgC (BL01418).
Step 2: ADP-glucose <=> Amylose. ADP-glucose + Amylose <=> ADP + Amylose (R02421, EC 2.4.1.21). Catalysed by starch synthase: glgA (BL01416).
Step 3: Amylose <=> Starch (R02110, EC 2.4.1.18). Catalysed by 1,4-alpha-glucan branching enzyme: glgB (BL01419).
Step 4: Starch <=> Maltodextrin. Reaction R11261. No gene is listed for this step.
Step 5: Maltodextrin <=> 1-alpha-D-[(1->4)-alpha-D-Glucosyl](n-1)-alpha-D-glucopyranoside. Reaction R01824. No gene is listed for this step.
Step 6: 1-alpha-D-[(1->4)-alpha-D-Glucosyl](n-1)-alpha-D-glucopyranoside <=> alpha,alpha-Trehalose. Reaction R11256. No gene is listed for this step.

[Further reactions]
3-Oxo-OPC8-CoA <=> OPC6-CoA. OPC6-CoA + Acetyl-CoA <=> CoA + 3-Oxo-OPC8-CoA (R07891, EC 2.3.1.16). Catalysed by acetyl-CoA acyltransferase: yusK (BL02179).
3-Oxo-OPC6-CoA <=> OPC4-CoA. OPC4-CoA + Acetyl-CoA <=> CoA + 3-Oxo-OPC6-CoA (R07895, EC 2.3.1.16). Catalysed by acetyl-CoA acyltransferase: yusK.
3-Oxo-OPC4-CoA <=> (+)-7-Isojasmonic acid CoA. (+)-7-Isojasmonic acid CoA + Acetyl-CoA <=> CoA + 3-Oxo-OPC4-CoA (R07899, EC 2.3.1.16). Catalysed by acetyl-CoA acyltransferase: yusK.
Acetyl-CoA <=> Acetoacetyl-CoA. 2 Acetyl-CoA <=> CoA + Acetoacetyl-CoA (R00238, EC 2.3.1.16, 2.3.1.9). Catalysed by acetyl-CoA C-acetyltransferase: mmgA (BL03925); acetyl-CoA acyltransferase: yusK.
trans-Anhydromevalonate 5-phosphate <=> Isopentenyl phosphate. trans-Anhydromevalonate 5-phosphate <=> Isopentenyl phosphate + CO2 (R12895, EC 4.1.1.126). Catalysed by flavin prenyltransferase: yclB (BL01740).
(5S,6S)-6-Amino-5-hydroxycyclohexa-1,3-diene-1-carboxylate <=> (1R,6S)-6-Amino-5-oxocyclohex-2-ene-1-carboxylate (R09707, EC 5.3.3.17). Catalysed by trans-2,3-dihydro-3-hydroxyanthranilate isomerase: BL02714.
Glycolate + Oxygen <=> Glyoxylate + Hydrogen peroxide (R00475, EC 1.1.3.15). Catalysed by glycolate dehydrogenase FAD-linked subunit: ysfC (BL01799); glycolate dehydrogenase iron-sulfur subunit: ysfD (BL01798).
Hydrogen peroxide <=> Oxygen. 2 Hydrogen peroxide <=> Oxygen + 2 H2O (R00009, EC 1.11.1.6). Catalysed by catalase: katX (BL00939), katA (BL00951).
Glycine <=> L-Serine. 5,10-Methylenetetrahydrofolate + Glycine + H2O <=> Tetrahydrofolate + L-Serine (R00945, EC 2.1.2.1). Catalysed by glycine hydroxymethyltransferase: glyA (BL03991).
Hydroxypyruvate <=> D-Glycerate. D-Glycerate + NAD+ <=> Hydroxypyruvate + NADH + H+ (R01388, EC 1.1.1.26, 1.1.1.81). Catalysed by glyoxylate reductase: BL02138; glyoxylate/hydroxypyruvate/2-ketogluconate reductase: yvcT (BL03603).
Hydroxypyruvate <=> D-Glycerate. D-Glycerate + NADP+ <=> Hydroxypyruvate + NADPH + H+ (R01392, EC 1.1.1.79, 1.1.1.81). Catalysed by glyoxylate/hydroxypyruvate/2-ketogluconate reductase: yvcT.
Glycine <=> Ammonia. Glycine + Tetrahydrofolate + NAD+ <=> 5,10-Methylenetetrahydrofolate + Ammonia + CO2 + NADH + H+ (R01221, EC 1.4.1.27). Catalysed by glycine cleavage system P protein (glycine dehydrogenase) subunit 1: gcvPA (BL01561); glycine cleavage system P protein (glycine dehydrogenase) subunit 2: gcvPB (BL01560); dihydrolipoyl dehydrogenase: bfmBC (BL01503), pdhD (BL01619), acoL (BL03015); glycine cleavage system T protein (aminomethyltransferase): gcvT (BL01562); glycine cleavage system H protein: gcvH (BL02176).
4-Hydroxy-3-polyprenylbenzoate <=> 2-Polyprenylphenol. 2-Polyprenylphenol + CO2 <=> 4-Hydroxy-3-polyprenylbenzoate (R04985, EC 4.1.1.98). Catalysed by flavin prenyltransferase: yclB.
2-Methoxy-6-all-trans-polyprenyl-1,4-benzoquinol <=> 5-Methoxy-2-methyl-3-(all-trans-polyprenyl)benzene-1,4-diol. S-Adenosyl-L-methionine + 2-Methoxy-6-all-trans-polyprenyl-1,4-benzoquinol <=> S-Adenosyl-L-homocysteine + 5-Methoxy-2-methyl-3-(all-trans-polyprenyl)benzene-1,4-diol (R09737, EC 2.1.1.201). Catalysed by demethylmenaquinone methyltransferase / 2-methoxy-6-polyprenyl-1,4-benzoquinol methylase: menH.
D-Fructose 6-phosphate <=> D-Mannose 6-phosphate. D-Mannose 6-phosphate <=> D-Fructose 6-phosphate (R00772, EC 5.3.1.8). Catalysed by mannose-6-phosphate isomerase: manA (BL00290), pmi (BL02466).
Anthraniloyl-CoA <=> 2-Methylquinolin-4-ol. Anthraniloyl-CoA + 2 Malonyl-CoA <=> 2-Methylquinolin-4-ol + 3 CO2 + 3 CoA (R12049, EC 2.3.1.-). Catalysed by acyl carrier protein: acpA (BL02316).
Indoleglycerol phosphate <=> Indole. Indoleglycerol phosphate <=> Indole + D-Glyceraldehyde 3-phosphate (R02340, EC 4.2.1.20). Catalysed by tryptophan synthase alpha chain: trpA; tryptophan synthase beta chain: trpB.
L-Methionine <=> S-Adenosyl-L-methionine. Orthophosphate + Diphosphate + S-Adenosyl-L-methionine <=> ATP + L-Methionine + H2O (R00177, EC 2.5.1.6). Catalysed by S-adenosylmethionine synthetase: metK (BL02632).
L-4-Hydroxyphenylglycine + L-Arginine + L-Serine <=> Nocardicin G. 5 ATP + 3 L-4-Hydroxyphenylglycine + L-Arginine + L-Serine + H2O <=> 5 AMP + 5 Diphosphate + Nocardicin G + L-4-Hydroxyphenylglycyl-L-arginine (R10880). Catalysed by MbtH protein: BL04025.
L-Lysine <=> N6-Hydroxy-L-lysine. L-Lysine + Oxygen + NADPH + H+ <=> N6-Hydroxy-L-lysine + NADP+ + H2O (R00448, EC 1.14.13.59). Catalysed by lysine N6-hydroxylase: BL01332.
Fe-coproporphyrin III <=> Heme. Fe-coproporphyrin III + 2 S-Adenosyl-L-methionine <=> Heme + 2 CO2 + 2 5'-Deoxyadenosine + 2 L-Methionine (R12002, EC 1.3.98.6). Catalysed by AdoMet-dependent heme synthase: BL01169.
Fe-coproporphyrin III <=> Heme. Fe-coproporphyrin III + 2 Hydrogen peroxide <=> Heme + 2 CO2 + 4 H2O (R11522, EC 1.3.98.5). Catalysed by hydrogen peroxide-dependent heme synthase: ywfI (BL03956).
L-Arogenate <=> L-Phenylalanine. L-Arogenate <=> L-Phenylalanine + H2O + CO2 (R00691, EC 4.2.1.51). Catalysed by prephenate dehydratase: pheA.
Cadaverine => N-Hydroxycadaverine. Cadaverine + FADH2 + Oxygen <=> N-Hydroxycadaverine + FAD + H2O (R13598, EC 1.14.13.-). Catalysed by putrescine/cadaverine/1,3-diaminopropane N-hydroxylase: BL01332.
trans,trans-Farnesyl diphosphate <=> di-trans,poly-cis-Undecaprenyl diphosphate. trans,trans-Farnesyl diphosphate + 8 Isopentenyl diphosphate <=> di-trans,poly-cis-Undecaprenyl diphosphate + 8 Diphosphate (R06447, EC 2.5.1.31). Catalysed by undecaprenyl diphosphate synthase: uppS (BL01239).
trans,trans-Farnesyl diphosphate <=> all-trans-Heptaprenyl diphosphate. trans,trans-Farnesyl diphosphate + 4 Isopentenyl diphosphate <=> all-trans-Heptaprenyl diphosphate + 4 Diphosphate (R09247, EC 2.5.1.30). Catalysed by heptaprenyl diphosphate synthase component 1: hepS (BL02784); heptaprenyl diphosphate synthase component 2: hepT (BL02782).
Acyl-carrier protein + Malonyl-CoA <=> Malonyl-[acyl-carrier protein]. Malonyl-CoA + Acyl-carrier protein <=> CoA + Malonyl-[acyl-carrier protein] (R01626, EC 2.3.1.39). Catalysed by [acyl-carrier-protein] S-malonyltransferase: fabD (BL02314).
Acetyl-CoA <=> Malonyl-CoA. ATP + Acetyl-CoA + HCO3- <=> ADP + Orthophosphate + Malonyl-CoA (R00742, EC 6.4.1.2). Catalysed by acetyl-CoA carboxylase, biotin carboxylase subunit: accC (BL01530), yngH (BL01988); acetyl-CoA carboxylase carboxyl transferase subunit alpha: accA (BL00404); acetyl-CoA carboxylase carboxyl transferase subunit beta: accD (BL00405); acetyl-CoA carboxylase biotin carboxyl carrier protein: accB (BL01531), BL01989.
Acetaldehyde <=> Acetate. Acetaldehyde + NAD+ + H2O <=> Acetate + NADH + H+ (R00710, EC 1.2.1.3). Catalysed by aldehyde dehydrogenase (NAD+): dhaS (BL00585), ywdH (BL03952).
Acetate <=> Acetyl-CoA. ATP + Acetate + CoA <=> AMP + Diphosphate + Acetyl-CoA (R00235, EC 6.2.1.1). Catalysed by acetyl-CoA synthetase: acsA (BL00440), ytcI (BL00550), BL01993.
Propanoyl-CoA + Acetyl-CoA <=> 2-Methylacetoacetyl-CoA. Propanoyl-CoA + Acetyl-CoA <=> CoA + 2-Methylacetoacetyl-CoA (R00927, EC 2.3.1.16). Catalysed by acetyl-CoA acyltransferase: yusK.
cis-beta-D-Glucosyl-2-hydroxycinnamate <=> cis-2-Hydroxycinnamate. cis-beta-D-Glucosyl-2-hydroxycinnamate + H2O <=> cis-2-Hydroxycinnamate + D-Glucose (R04998, EC 3.2.1.21). Catalysed by beta-glucosidase: BL02680; beta-glucosidase: BL01920.
Malonyl-CoA <=> Dodecanoyl-[acyl-carrier protein]. Malonyl-CoA + Acetyl-CoA <=> Dodecanoyl-[acyl-carrier protein] (R11671). Catalysed by 3-oxoacyl-[acyl-carrier protein] reductase: ytkK (BL00414), BL00743, ymfI (BL01199), yusR (BL01678), fabG (BL02315), BL02426, yvaG (BL03119), BL03573; enoyl-[acyl-carrier protein] reductase I: fabI (BL05113); [acyl-carrier-protein] S-malonyltransferase: fabD.
L-Aspartate <=> Oxaloacetate. L-Aspartate + 2-Oxoglutarate <=> Oxaloacetate + L-Glutamate (R00355, EC 2.6.1.1). Catalysed by aspartate aminotransferase: aspB.
Oxaloacetate <=> Phosphoenolpyruvate. ATP + Oxaloacetate <=> ADP + Phosphoenolpyruvate + CO2 (R00341, EC 4.1.1.49). Catalysed by phosphoenolpyruvate carboxykinase (ATP): pckA (BL00839).
Glycerone phosphate <=> sn-Glycerol 1-phosphate. sn-Glycerol 1-phosphate + NAD+ <=> Glycerone phosphate + NADH + H+ (R05679, EC 1.1.1.261). Catalysed by glycerol-1-phosphate dehydrogenase [NAD(P)+]: BL00250, araM (BL00349).
sn-Glycerol 1-phosphate <=> Heptaprenylglyceryl phosphate. sn-Glycerol 1-phosphate + all-trans-Heptaprenyl diphosphate <=> Heptaprenylglyceryl phosphate + Diphosphate (R12699, EC 2.5.1.-). Catalysed by heptaprenylglyceryl phosphate synthase: pcrB (BL00587).
Heptaprenylglycerol <=> Diacetylheptaprenylglycerol. Heptaprenylglycerol + 2 Acetyl-CoA <=> Diacetylheptaprenylglycerol + 2 CoA (R12701, EC 2.3.1.-). Catalysed by heptaprenylglycerol acetyltransferase: yvoF (BL03405).
Glycerone phosphate <=> sn-Glycerol 1-phosphate. sn-Glycerol 1-phosphate + NADP+ <=> Glycerone phosphate + NADPH + H+ (R05680, EC 1.1.1.261). Catalysed by glycerol-1-phosphate dehydrogenase [NAD(P)+]: BL00250, araM.
Pyruvate <=> Phosphoenolpyruvate. ATP + Pyruvate <=> ADP + Phosphoenolpyruvate (R00200, EC 2.7.1.40). Catalysed by pyruvate kinase: pyk (BL00402).
Pyruvate <=> Acetyl-CoA. Pyruvate + CoA + NAD+ <=> Acetyl-CoA + CO2 + NADH + H+ (R00209, EC 1.2.1.104). Catalysed by pyruvate dehydrogenase E1 component subunit alpha: pdhA (BL01616); pyruvate dehydrogenase E1 component subunit beta: pdhB (BL01617); dihydrolipoyl dehydrogenase: bfmBC, pdhD, acoL; pyruvate dehydrogenase E2 component (dihydrolipoyllysine-residue acetyltransferase): pdhC (BL01618), acoC (BL03014).
4-Coumarate <=> 4-Hydroxystyrene. 4-Coumarate <=> 4-Hydroxystyrene + CO2 (R02952, EC 4.1.1.102). Catalysed by flavin prenyltransferase: yclB.
L-Tyrosine <=> 3-(4-Hydroxyphenyl)pyruvate. L-Tyrosine + 2-Oxoglutarate <=> 3-(4-Hydroxyphenyl)pyruvate + L-Glutamate (R00734, EC 2.6.1.1, 2.6.1.9). Catalysed by aspartate aminotransferase: aspB; histidinol-phosphate aminotransferase: hisC.
Dimethylallyl diphosphate <=> tRNA containing 6-isopentenyladenosine. Dimethylallyl diphosphate + tRNA adenine <=> Diphosphate + tRNA containing 6-isopentenyladenosine (R01122, EC 2.5.1.75). Catalysed by tRNA dimethylallyltransferase: miaA (BL05174).
Dimethylallyl diphosphate <=> 1-Hydroxy-2-methyl-2-butenyl 4-diphosphate. Dimethylallyl diphosphate + 2 Oxidized ferredoxin + H2O <=> 1-Hydroxy-2-methyl-2-butenyl 4-diphosphate + 2 Reduced ferredoxin + 2 H+ (R08210, EC 1.17.7.4). Catalysed by 4-hydroxy-3-methylbut-2-en-1-yl diphosphate reductase: ispH.
Menaquinone <=> Menaquinol. Menaquinone + H+ + NADH <=> Menaquinol + NAD+ (R02964, EC 1.6.5.2). Catalysed by NAD(P)H dehydrogenase (quinone): BL03025; NAD(P)H dehydrogenase (quinone): BL02638, yhcB (BL03186); NAD(P)H dehydrogenase (quinone): BL07000.
Isochorismate <=> (2S,3S)-2,3-Dihydro-2,3-dihydroxybenzoate. Isochorismate + H2O <=> (2S,3S)-2,3-Dihydro-2,3-dihydroxybenzoate + Pyruvate (R03037, EC 3.3.2.1). Catalysed by bifunctional isochorismate lyase / aryl carrier protein: dhbB (BL04023).
(2S,3S)-2,3-Dihydro-2,3-dihydroxybenzoate <=> 2,3-Dihydroxybenzoate. (2S,3S)-2,3-Dihydro-2,3-dihydroxybenzoate + NAD+ <=> 2,3-Dihydroxybenzoate + NADH + H+ (R01505, EC 1.3.1.28). Catalysed by 2,3-dihydro-2,3-dihydroxybenzoate dehydrogenase: dhbA (BL04020).
2,3-Dihydroxybenzoate <=> Enterochelin. 6 ATP + 3 2,3-Dihydroxybenzoate + 3 L-Serine <=> Enterochelin + 6 AMP + 6 Diphosphate (R07644, EC 6.3.2.14). Catalysed by bifunctional isochorismate lyase / aryl carrier protein: dhbB; 2,3-dihydroxybenzoate---[aryl-carrier protein] ligase: dhbE (BL04022).
Phylloquinol <=> Phylloquinone. Phylloquinone + NADH + H+ <=> Phylloquinol + NAD+ (R03816, EC 1.6.5.2). Catalysed by NAD(P)H dehydrogenase (quinone): BL03025; NAD(P)H dehydrogenase (quinone): BL02638, yhcB; NAD(P)H dehydrogenase (quinone): BL07000.
(S)-2-Acetolactate <=> (R)-Acetoin. (S)-2-Acetolactate <=> (R)-Acetoin + CO2 (R02948, EC 4.1.1.5). Catalysed by acetolactate decarboxylase: alsD (BL02479).
Diacetyl <=> (S)-Acetoin. Diacetyl + NADH + H+ <=> (S)-Acetoin + NAD+ (R09078, EC 1.1.1.304). Catalysed by meso-butanediol dehydrogenase / (S,S)-butanediol dehydrogenase / diacetyl reductase: BL01177.
L-Valine <=> 3-Methyl-2-oxobutanoic acid. L-Valine + Pyruvate <=> 3-Methyl-2-oxobutanoic acid + L-Alanine (R01215, EC 2.6.1.66). Catalysed by valine--pyruvate aminotransferase: BL00232.
L-Valine <=> 3-Methyl-2-oxobutanoic acid. L-Valine + H2O + NAD+ <=> 3-Methyl-2-oxobutanoic acid + Ammonia + NADH + H+ (R01434, EC 1.4.1.9). Catalysed by leucine dehydrogenase: bcd (BL01501).
L-Isoleucine <=> (S)-3-Methyl-2-oxopentanoic acid. L-Isoleucine + NAD+ + H2O <=> (S)-3-Methyl-2-oxopentanoic acid + Ammonia + NADH + H+ (R02196, EC 1.4.1.9). Catalysed by leucine dehydrogenase: bcd.
2-Oxoglutarate <=> Succinyl-CoA. 2-Oxoglutarate + CoA + NAD+ <=> Succinyl-CoA + CO2 + NADH + H+ (R08549, EC 1.2.1.105). Catalysed by 2-oxoglutarate dehydrogenase E1 component: odhA (BL01452); dihydrolipoyl dehydrogenase: bfmBC, pdhD, acoL; 2-oxoglutarate dehydrogenase E2 component (dihydrolipoamide succinyltransferase): odhB (BL01453).
L-Glutamate <=> 2-Oxoglutarate. 2 L-Glutamate + NADP+ <=> L-Glutamine + 2-Oxoglutarate + NADPH + H+ (R00114, EC 1.4.1.13). Catalysed by glutamate synthase (NADPH) large chain: gltA (BL01971); glutamate synthase (NADPH) small chain: gltB (BL01973).
L-Glutamate <=> L-Glutamyl 5-phosphate. ATP + L-Glutamate <=> ADP + L-Glutamyl 5-phosphate (R00239, EC 2.7.2.11). Catalysed by glutamate 5-kinase: proJ (BL01983), proB (BL03752).
L-Glutamate <=> N-Acetyl-L-glutamate. Acetyl-CoA + L-Glutamate <=> CoA + N-Acetyl-L-glutamate (R00259, EC 2.3.1.1). Catalysed by glutamate N-acetyltransferase / amino-acid N-acetyltransferase: argJ (BL03242).
N-Acetyl-L-glutamate <=> N-Acetyl-L-glutamate 5-phosphate. ATP + N-Acetyl-L-glutamate <=> ADP + N-Acetyl-L-glutamate 5-phosphate (R02649, EC 2.7.2.8). Catalysed by acetylglutamate kinase: argB (BL03243).
L-Glutamate + L-Aspartate 4-semialdehyde <=> 2-Oxoglutarate + L-2,4-Diaminobutanoate (R06977, EC 2.6.1.76). Catalysed by diaminobutyrate-2-oxoglutarate transaminase: BL01336.
Links L-2,4-Diaminobutanoate and 1,3-Diaminopropane. L-2,4-Diaminobutanoate <=> 1,3-Diaminopropane + CO2 (R07650, EC 4.1.1.86). Catalysed by L-2,4-diaminobutyrate decarboxylase: BL01335, BL01735, BL02887.
Uroporphyrinogen I <=> Coproporphyrinogen I. Uroporphyrinogen I <=> Coproporphyrinogen I + 4 CO2 (R04972, EC 4.1.1.37). Catalysed by uroporphyrinogen decarboxylase: hemE.
Coproporphyrinogen III <=> Coproporphyrin III. Coproporphyrinogen III + 3 Oxygen <=> Coproporphyrin III + 3 Hydrogen peroxide (R04178, EC 1.3.3.15). Catalysed by protoporphyrinogen/coproporphyrinogen III oxidase: hemY.
Heme <=> Heme O. Heme + H2O + trans,trans-Farnesyl diphosphate <=> Heme O + Diphosphate (R07411, EC 2.5.1.141). Catalysed by heme o synthase: ctaB (BL02979).
Heme O <=> Heme A. Heme O + H2O + 2 Acceptor <=> Heme A + 2 Reduced acceptor (R07412, EC 1.17.99.9). Catalysed by heme a synthase: ctaA (BL02999).
3-Phospho-D-glycerate <=> 3-Phospho-D-glyceroyl phosphate. ATP + 3-Phospho-D-glycerate <=> ADP + 3-Phospho-D-glyceroyl phosphate (R01512, EC 2.7.2.3). Catalysed by phosphoglycerate kinase: pgk (BL03465).
3-Phospho-D-glycerate <=> 3-Phosphonooxypyruvate. 3-Phospho-D-glycerate + NAD+ <=> 3-Phosphonooxypyruvate + NADH + H+ (R01513, EC 1.1.1.95). Catalysed by D-3-phosphoglycerate dehydrogenase / 2-oxoglutarate reductase: serA (BL00647).
L-Serine <=> Pyruvate. L-Serine <=> Pyruvate + Ammonia (R00220, EC 4.3.1.17, 4.3.1.19). Catalysed by L-serine dehydratase: sdaAB (BL02309), sdaAA (BL02310); threonine dehydratase: ilvA (BL03302).
L-Serine <=> O-Phospho-L-serine. O-Phospho-L-serine + H2O <=> L-Serine + Orthophosphate (R00582, EC 3.1.3.3). Catalysed by phosphoserine phosphatase: ysaA (BL00360).
O-Phospho-L-serine <=> 3-Phosphonooxypyruvate. O-Phospho-L-serine + 2-Oxoglutarate <=> 3-Phosphonooxypyruvate + L-Glutamate (R04173, EC 2.6.1.52). Catalysed by phosphoserine aminotransferase: serC (BL05093).
L-Cystathionine <=> L-Cysteine. L-Cystathionine + H2O <=> L-Cysteine + Ammonia + 2-Oxobutanoate (R01001, EC 4.4.1.1). Catalysed by cystathionine gamma-lyase / homocysteine desulfhydrase: yrhB (BL02018).
L-Cystathionine <=> L-Homocysteine. L-Cystathionine + H2O <=> L-Homocysteine + Ammonia + Pyruvate (R01286, EC 4.4.1.13). Catalysed by cysteine-S-conjugate beta-lyase: yjcJ (BL02659); cysteine-S-conjugate beta-lyase: patB (BL02532).
L-Homocysteine <=> L-Methionine. 5-Methyltetrahydrofolate + L-Homocysteine <=> Tetrahydrofolate + L-Methionine (R00946, EC 2.1.1.13). Catalysed by 5-methyltetrahydrofolate--homocysteine methyltransferase: metH (BL01308); methionine synthase / methylenetetrahydrofolate reductase (NADH): yitJ (BL01307).
2-(2'-Methylthio)ethylmalic acid <=> 3-(2'-Methylthio)ethylmalic acid (R08620, EC 4.2.1.170). Catalysed by 3-isopropylmalate/(R)-2-methylmalate dehydratase large subunit: leuC.
2-Oxo-5-methylthiopentanoic acid <=> Homomethionine. 2-Oxo-5-methylthiopentanoic acid + L-Amino acid <=> Homomethionine + 2-Oxo acid (R08622, EC 2.6.1.-). Catalysed by branched-chain amino acid aminotransferase: BL00607, ywaA.
L-Homocysteine <=> L-Methionine. 5-Methyltetrahydropteroyltri-L-glutamate + L-Homocysteine <=> Tetrahydropteroyltri-L-glutamate + L-Methionine (R04405, EC 2.1.1.14). Catalysed by 5-methyltetrahydropteroyltriglutamate--homocysteine methyltransferase: metE (BL03738).
L-Homocysteine <=> L-Methionine. S-Methyl-L-methionine + L-Homocysteine <=> 2 L-Methionine (R11063, EC 2.1.1.10). Catalysed by homocysteine S-methyltransferase: ybgG (BL01781).
D-Glycerate <=> 2-Phospho-D-glycerate. D-Glycerate + ATP <=> 2-Phospho-D-glycerate + ADP (R08572, EC 2.7.1.165). Catalysed by glycerate 2-kinase: glxK (BL02363).
2-Phospho-D-glycerate <=> Phosphoenolpyruvate. 2-Phospho-D-glycerate <=> Phosphoenolpyruvate + H2O (R00658, EC 4.2.1.11). Catalysed by enolase 1/2/3: eno (BL03468).
2-Phospho-D-glycerate <=> 3-Phospho-D-glycerate (R01518, EC 5.4.2.12). Catalysed by 2,3-bisphosphoglycerate-independent phosphoglycerate mutase: pgm (BL03467).
Ammonia <=> Carbamoyl phosphate. ATP + Ammonia + HCO3- <=> ADP + Carbamoyl phosphate + H2O (R00150, EC 2.7.2.2). Catalysed by carbamate kinase: BL01102, arcC (BL01916).
Ammonia <=> L-Glutamine. L-Glutamine + H2O <=> L-Glutamate + Ammonia (R00256, EC 3.5.1.2, 6.3.5.5). Catalysed by glutaminase: glsA (BL01786), ylaM (BL02973); carbamoyl-phosphate synthase large subunit: pyrAB, carB; carbamoyl-phosphate synthase small subunit: pyrAA, carA; phosphoribosylformylglycinamidine synthase subunit PurQ / glutaminase: purQ (BL01481).
L-Proline <=> (S)-1-Pyrroline-5-carboxylate. L-Proline + NAD+ <=> (S)-1-Pyrroline-5-carboxylate + NADH + H+ (R01248, EC 1.5.1.2). Catalysed by pyrroline-5-carboxylate reductase: proI (BL00796), proH (BL01982), proG (BL03773).
L-Proline <=> (S)-1-Pyrroline-5-carboxylate. L-Proline + NADP+ <=> (S)-1-Pyrroline-5-carboxylate + NADPH + H+ (R01251, EC 1.5.1.2). Catalysed by pyrroline-5-carboxylate reductase: proI, proH, proG.
L-Proline <=> (S)-1-Pyrroline-5-carboxylate. L-Proline + Quinone <=> (S)-1-Pyrroline-5-carboxylate + Hydroquinone (R01253, EC 1.5.5.2). Catalysed by proline dehydrogenase: ycgM (BL01709).
ATP + Glycerol <=> ADP + sn-Glycerol 3-phosphate (R00847, EC 2.7.1.30). Catalysed by glycerol kinase: glpK (BL02903).
Links Glycerol and Glycerone. Glycerol + NAD+ <=> Glycerone + NADH + H+ (R01034, EC 1.1.1.6). Catalysed by glycerol dehydrogenase: BL03089.
Links D-Glyceraldehyde and D-Glycerate. D-Glyceraldehyde + NAD+ + H2O <=> D-Glycerate + NADH + H+ (R01752, EC 1.2.1.3). Catalysed by aldehyde dehydrogenase (NAD+): dhaS, ywdH.
Links Triacylglycerol and 1,2-Diacyl-sn-glycerol. Triacylglycerol + H2O <=> 1,2-Diacyl-sn-glycerol + Fatty acid (R02250, EC 3.1.1.3). Catalysed by triacylglycerol lipase: lip (BL05255).
CDP-diacylglycerol <=> Phosphatidylserine. CDP-diacylglycerol + L-Serine <=> CMP + Phosphatidylserine (R01800, EC 2.7.8.8). Catalysed by CDP-diacylglycerol---serine O-phosphatidyltransferase: pssA (BL02540).
Phosphatidylserine <=> Phosphatidylethanolamine. Phosphatidylserine <=> Phosphatidylethanolamine + CO2 (R02055, EC 4.1.1.65). Catalysed by phosphatidylserine decarboxylase: psd (BL02542).
Phosphatidate <=> CDP-diacylglycerol. CTP + Phosphatidate <=> Diphosphate + CDP-diacylglycerol (R01799, EC 2.7.7.41). Catalysed by phosphatidate cytidylyltransferase: cdsA (BL01238).
Phosphatidate <=> 1-Acyl-sn-glycerol 3-phosphate. Phosphatidate + CoA <=> 1-Acyl-sn-glycerol 3-phosphate + Acyl-CoA (R02241, EC 2.3.1.51). Catalysed by 1-acyl-sn-glycerol-3-phosphate acyltransferase: BL02884.
1,2-Diacyl-sn-glycerol <=> Phosphatidate. ATP + 1,2-Diacyl-sn-glycerol <=> ADP + Phosphatidate (R02240, EC 2.7.1.107). Catalysed by diacylglycerol kinase (ATP): yerQ (BL02630).
ADP <=> ATP. ATP + NDP <=> ADP + Nucleoside triphosphate (R00331, EC 2.7.4.6). Catalysed by nucleoside-diphosphate kinase: ndk (BL02781).

Name of this pathway: Biosynthesis of secondary metabolites - Bacillus licheniformis ATCC 14580
KEGG pathway bli01110
